AGORA2 Leuconostoc gelidum subsp gasicomitatum C122c: Cholesterol metabolism
Organism: Leuconostoc gelidum subsp gasicomitatum C122c
4 reactions and 3 genes.
Reactions are grouped by the subsystem they have in other AGORA2 strains.

1. Dimethylallyltranstransferase, EC 2.5.1.1
   Dimethylallyl diphosphate + Isopentenyl diphosphate → Geranyl diphosphate + Diphosphate  (cytoplasm)
   Genes: unknown genes and C122C_RS00765

2. Geranyltranstransferase, EC 2.5.1.10
   Geranyl diphosphate + Isopentenyl diphosphate → Farnesyl diphosphate + Diphosphate  (cytoplasm)
   Genes: unknown genes and C122C_RS00765

3. Farnesyltranstransferase, EC 2.5.1.29
   Farnesyl diphosphate + Isopentenyl diphosphate → 2-trans,6-trans,10-trans-geranylgeranyl diphosphate(3-) + Diphosphate  (cytoplasm)
   Genes: C122C_RS09360

4. Farnesyltranstransferase (Trans, Trans, Cis-Geranylgeranyl Diphosphate-Generating), EC 2.5.1.-
   Farnesyl diphosphate + Isopentenyl diphosphate → Diphosphate + trans,trans,cis-Geranylgeranyl diphosphate  (cytoplasm)
   Genes: C122C_RS00080

Genes: C122C_RS00765, C122C_RS09360, C122C_RS00080